A KEGG organism pathway
Organism: Pseudonocardia sp. DSM 110487 (Prokaryotes > Bacteria > Actinomycetota > Pseudonocardia)
The steps and any description are KEGG's general ones. This genome's genes are matched to them by orthology.
Only part of this genome's gene assignments is listed here. (part 6 of 10)

Further reactions
  Long-chain trans-2-enoyl-[acyl-carrier protein] => Long-chain acyl-[acyl-carrier protein]. Long-chain acyl-[acyl-carrier protein] + NAD+ <=> Long-chain trans-2-enoyl-[acyl-carrier protein] + NADH + H+ (R13261, EC 1.3.1.118). Catalysed by meromycolic acid enoyl-[acyl-carrier protein] reductase: fabI (K1T35_23435).
  Very-long-chain trans-2-enoyl-[acyl-carrier protein] => Very-long-chain acyl-[acyl-carrier protein]. Very-long-chain acyl-[acyl-carrier protein] + NAD+ <=> Very-long-chain trans-2-enoyl-[acyl-carrier protein] + NADH + H+ (R13265, EC 1.3.1.118). Catalysed by meromycolic acid enoyl-[acyl-carrier protein] reductase: fabI.
  Ultra-long-chain mono-unsaturated trans-2-enoyl-[acyl-carrier protein] <=> Ultra-long-chain mono-unsaturated acyl-[acyl-carrier protein]. Ultra-long-chain mono-unsaturated acyl-[acyl-carrier protein] + NAD+ <=> Ultra-long-chain mono-unsaturated trans-2-enoyl-[acyl-carrier protein] + NADH + H+ (R13269, EC 1.3.1.118). Catalysed by meromycolic acid enoyl-[acyl-carrier protein] reductase: fabI.
  Ultra-long-chain di-unsaturated trans-2-enoyl-[acyl-carrier protein] <=> Ultra-long-chain di-unsaturated acyl-[acyl-carrier protein]. Ultra-long-chain di-unsaturated acyl-[acyl-carrier protein] + NAD+ <=> Ultra-long-chain di-unsaturated trans-2-enoyl-[acyl-carrier protein] + NADH + H+ (R13273, EC 1.3.1.118). Catalysed by meromycolic acid enoyl-[acyl-carrier protein] reductase: fabI.
  gamma-Oxalocrotonate <=> 2-Hydroxy-2,4-pentadienoate. gamma-Oxalocrotonate <=> 2-Hydroxy-2,4-pentadienoate + CO2 (R02602, EC 4.1.1.77). Catalysed by 2-oxo-3-hexenedioate decarboxylase: K1T35_35335.
  2-Oxo-5-methyl-cis-muconate <=> 2-Hydroxy-cis-hex-2,4-dienoate. 2-Oxo-5-methyl-cis-muconate <=> 2-Hydroxy-cis-hex-2,4-dienoate + CO2 (R05374, EC 4.1.1.77). Catalysed by 2-oxo-3-hexenedioate decarboxylase: K1T35_35335.
  OPC8-CoA <=> trans-2-Enoyl-OPC8-CoA. OPC8-CoA + FAD <=> trans-2-Enoyl-OPC8-CoA + FADH2 (R07888, EC 1.3.3.6). Catalysed by acyl-CoA oxidase: K1T35_45890.
  3-Oxo-OPC8-CoA <=> OPC6-CoA. OPC6-CoA + Acetyl-CoA <=> CoA + 3-Oxo-OPC8-CoA (R07891, EC 2.3.1.16). Catalysed by acetyl-CoA acyltransferase: K1T35_06320, K1T35_19720, K1T35_36065, K1T35_37165.
  OPC6-CoA <=> trans-2-Enoyl-OPC6-CoA. OPC6-CoA + FAD <=> trans-2-Enoyl-OPC6-CoA + FADH2 (R07892, EC 1.3.3.6). Catalysed by acyl-CoA oxidase: K1T35_45890.
  3-Oxo-OPC6-CoA <=> OPC4-CoA. OPC4-CoA + Acetyl-CoA <=> CoA + 3-Oxo-OPC6-CoA (R07895, EC 2.3.1.16). Catalysed by acetyl-CoA acyltransferase: K1T35_06320, K1T35_19720, K1T35_36065, K1T35_37165.
  OPC4-CoA <=> trans-2-Enoyl-OPC4-CoA. OPC4-CoA + FAD <=> trans-2-Enoyl-OPC4-CoA + FADH2 (R07896, EC 1.3.3.6). Catalysed by acyl-CoA oxidase: K1T35_45890.
  3-Oxo-OPC4-CoA <=> (+)-7-Isojasmonic acid CoA. (+)-7-Isojasmonic acid CoA + Acetyl-CoA <=> CoA + 3-Oxo-OPC4-CoA (R07899, EC 2.3.1.16). Catalysed by acetyl-CoA acyltransferase: K1T35_06320, K1T35_19720, K1T35_36065, K1T35_37165.
  Acetoacetyl-CoA <=> (R)-3-Hydroxybutanoyl-CoA. (R)-3-Hydroxybutanoyl-CoA + NADP+ <=> Acetoacetyl-CoA + NADPH + H+ (R01977, EC 1.1.1.36). Catalysed by acetoacetyl-CoA reductase: K1T35_17820.
  (2S)-Ethylmalonyl-CoA <=> (2R)-Ethylmalonyl-CoA (R09979, EC 5.1.99.1). Catalysed by methylmalonyl-CoA/ethylmalonyl-CoA epimerase: mce.
  (2R)-Ethylmalonyl-CoA <=> (2S)-Methylsuccinyl-CoA (R09292, EC 5.4.99.63). Catalysed by ethylmalonyl-CoA mutase: K1T35_40750.
  2-Oxoglutarate <=> L-Glutamate. L-Glutamate + NADP+ + H2O <=> 2-Oxoglutarate + Ammonia + NADPH + H+ (R00248, EC 1.4.1.13). Catalysed by glutamate synthase (NADPH) large chain: gltB (K1T35_10085); glutamate synthase (NADPH) small chain: K1T35_10080.
  D-Erythrose 4-phosphate + Glycerone phosphate <=> Sedoheptulose 1,7-bisphosphate. Sedoheptulose 1,7-bisphosphate <=> Glycerone phosphate + D-Erythrose 4-phosphate (R01829, EC 4.1.2.13). Catalysed by fructose-bisphosphate aldolase, class II: K1T35_36400, fbaA.
  5'-Methylthioadenosine <=> S-Methyl-5-thio-D-ribose 1-phosphate. 5'-Methylthioadenosine + Orthophosphate <=> Adenine + S-Methyl-5-thio-D-ribose 1-phosphate (R01402, EC 2.4.2.28). Catalysed by purine-nucleoside/S-methyl-5'-thioadenosine phosphorylase / adenosine deaminase: pgeF.
  S-Methyl-5-thio-D-ribose 1-phosphate <=> S-Methyl-5-thio-D-ribulose 1-phosphate (R04420, EC 5.3.1.23). Catalysed by methylthioribose-1-phosphate isomerase: mtnA (K1T35_25580).
  5-Methylphenazine-1-carboxylate <=> Pyocyanine. 5-Methylphenazine-1-carboxylate + NADH + Oxygen <=> Pyocyanine + NAD+ + CO2 + H2O (R11346, EC 1.14.13.218). Catalysed by 5-methylphenazine-1-carboxylate 1-monooxygenase: K1T35_14430.
  Dolichyl phosphate D-mannose + [Protein]-L-serine <=> (Man)1 (Ser/Thr)1. Dolichyl phosphate D-mannose + [Protein]-L-serine <=> Dolichyl phosphate + G13027 (R07620, EC 2.4.1.109). Catalysed by dolichyl-phosphate-mannose-protein mannosyltransferase: K1T35_04385.
  5-Oxopentanoate <=> Glutarate. 5-Oxopentanoate + NAD+ + H2O <=> Glutarate + NADH + H+ (R02401, EC 1.2.1.20). Catalysed by succinate-semialdehyde dehydrogenase / glutarate-semialdehyde dehydrogenase: K1T35_17055, K1T35_17435, K1T35_23765, K1T35_25410.
  (S)-2-Hydroxyglutarate <=> 2-Oxoglutarate. (S)-2-Hydroxyglutarate + Quinone <=> 2-Oxoglutarate + Hydroquinone (R12217, EC 1.1.5.13). Catalysed by (S)-2-hydroxyglutarate dehydrogenase: lhgO (K1T35_12830).
  L-Lysine <=> D-Lysine (R00460, EC 5.1.1.10). Catalysed by amino-acid racemase: K1T35_23100.
  L-Serine <=> Hydroxypyruvate. L-Serine + Glyoxylate <=> Hydroxypyruvate + Glycine (R00588, EC 2.6.1.45). Catalysed by alanine-glyoxylate transaminase / serine-glyoxylate transaminase / serine-pyruvate transaminase: K1T35_03760.
  D-Glycerate <=> 2-Phospho-D-glycerate. D-Glycerate + ATP <=> 2-Phospho-D-glycerate + ADP (R08572, EC 2.7.1.165). Catalysed by glycerate 2-kinase: K1T35_29300.
  2-Phosphoglycolate <=> Glycolate. 2-Phosphoglycolate + H2O <=> Glycolate + Orthophosphate (R01334, EC 3.1.3.18). Catalysed by phosphoglycolate phosphatase: K1T35_39040.
  Glycolate + Oxygen <=> Glyoxylate + Hydrogen peroxide (R00475, EC 1.1.3.15). Catalysed by glycolate dehydrogenase FAD-linked subunit: K1T35_08995, K1T35_13065, K1T35_38860; glycolate dehydrogenase FAD-binding subunit: K1T35_08990; glycolate dehydrogenase iron-sulfur subunit: K1T35_08985.
  Glyoxylate + L-Glutamate <=> 2-Oxoglutarate + Glycine. Glycine + 2-Oxoglutarate <=> Glyoxylate + L-Glutamate (R00372, EC 2.6.1.44). Catalysed by alanine-glyoxylate transaminase / serine-glyoxylate transaminase / serine-pyruvate transaminase: K1T35_03760.
  Glyoxylate <=> Glycine. L-Alanine + Glyoxylate <=> Pyruvate + Glycine (R00369, EC 2.6.1.44). Catalysed by alanine-glyoxylate transaminase / serine-glyoxylate transaminase / serine-pyruvate transaminase: K1T35_03760.
  Malonyl-[acp] methyl ester <=> 3-Ketoglutaryl-[acp] methyl ester. Malonyl-[acp] methyl ester + Malonyl-[acyl-carrier protein] <=> 3-Ketoglutaryl-[acp] methyl ester + CO2 + Acyl-carrier protein (R10115, EC 2.3.1.179). Catalysed by 3-oxoacyl-[acyl-carrier-protein] synthase II: K1T35_31325.
  3-Ketoglutaryl-[acp] methyl ester <=> 3-Hydroxyglutaryl-[acp] methyl ester. 3-Ketoglutaryl-[acp] methyl ester + NADPH + H+ <=> 3-Hydroxyglutaryl-[acp] methyl ester + NADP+ (R10116, EC 1.1.1.100). Catalysed by 3-oxoacyl-[acyl-carrier protein] reductase: K1T35_01365, K1T35_04110, K1T35_07970, K1T35_17065, fabG, K1T35_20585, K1T35_23160, K1T35_25465, K1T35_26810, K1T35_30845, K1T35_34955, K1T35_40795, K1T35_43695, K1T35_44045, K1T35_45875.
  Glutaryl-[acp] methyl ester <=> 3-Ketopimeloyl-[acp] methyl ester. Glutaryl-[acp] methyl ester + Malonyl-[acyl-carrier protein] <=> 3-Ketopimeloyl-[acp] methyl ester + CO2 + Acyl-carrier protein (R10119, EC 2.3.1.179). Catalysed by 3-oxoacyl-[acyl-carrier-protein] synthase II: K1T35_31325.
  3-Ketopimeloyl-[acp] methyl ester <=> 3-Hydroxypimeloyl-[acp] methyl ester. 3-Ketopimeloyl-[acp] methyl ester + NADPH + H+ <=> 3-Hydroxypimeloyl-[acp] methyl ester + NADP+ (R10120, EC 1.1.1.100). Catalysed by 3-oxoacyl-[acyl-carrier protein] reductase: K1T35_01365, K1T35_04110, K1T35_07970, K1T35_17065, fabG, K1T35_20585, K1T35_23160, K1T35_25465, K1T35_26810, K1T35_30845, K1T35_34955, K1T35_40795, K1T35_43695, K1T35_44045, K1T35_45875.
  D-Ribulose 1-phosphate <=> Glycerone phosphate. D-Ribulose 1-phosphate <=> Glycerone phosphate + Glycolaldehyde (R12696, EC 4.1.2.17). Catalysed by L-fuculose-phosphate aldolase: K1T35_28065, K1T35_33315.
  2-Polyprenyl-6-hydroxyphenol <=> 2-Polyprenyl-6-methoxyphenol. 2-Polyprenyl-6-hydroxyphenol + S-Adenosyl-L-methionine <=> 2-Polyprenyl-6-methoxyphenol + S-Adenosyl-L-homocysteine (R08769, EC 2.1.1.222). Catalysed by 2-polyprenyl-6-hydroxyphenyl methylase / 3-demethylubiquinone-9 3-methyltransferase: K1T35_19375.
  2-Methoxy-6-all-trans-polyprenyl-1,4-benzoquinol <=> 5-Methoxy-2-methyl-3-(all-trans-polyprenyl)benzene-1,4-diol. S-Adenosyl-L-methionine + 2-Methoxy-6-all-trans-polyprenyl-1,4-benzoquinol <=> S-Adenosyl-L-homocysteine + 5-Methoxy-2-methyl-3-(all-trans-polyprenyl)benzene-1,4-diol (R09737, EC 2.1.1.201). Catalysed by demethylmenaquinone methyltransferase / 2-methoxy-6-polyprenyl-1,4-benzoquinol methylase: K1T35_44030.
  3-Demethylubiquinol <=> Ubiquinol. S-Adenosyl-L-methionine + 3-Demethylubiquinol <=> S-Adenosyl-L-homocysteine + Ubiquinol (R12657, EC 2.1.1.64). Catalysed by 2-polyprenyl-6-hydroxyphenyl methylase / 3-demethylubiquinone-9 3-methyltransferase: K1T35_19375.
  Xylitol <=> D-Xylulose. Xylitol + NAD+ <=> D-Xylulose + NADH + H+ (R01896, EC 1.1.1.14). Catalysed by L-iditol 2-dehydrogenase: K1T35_29765, K1T35_30920.
  D-Xylulose <=> D-Xylulose 5-phosphate. ATP + D-Xylulose <=> ADP + D-Xylulose 5-phosphate (R01639, EC 2.7.1.17). Catalysed by xylulokinase: xylB (K1T35_05980).
  4-Methylbenzyl alcohol <=> p-Tolualdehyde. 4-Methylbenzyl alcohol + NAD+ <=> p-Tolualdehyde + NADH + H+ (R05282, EC 1.1.1.90). Catalysed by aryl-alcohol dehydrogenase: K1T35_34130.
  2-Methylbenzyl alcohol <=> 2-Methylbenzaldehyde. 2-Methylbenzyl alcohol + NAD+ <=> 2-Methylbenzaldehyde + NADH + H+ (R05348, EC 1.1.1.90). Catalysed by aryl-alcohol dehydrogenase: K1T35_34130.
  3-Methylbenzyl alcohol <=> 3-Methylbenzaldehyde. 3-Methylbenzyl alcohol + NAD+ <=> 3-Methylbenzaldehyde + NADH + H+ (R05347, EC 1.1.1.90). Catalysed by aryl-alcohol dehydrogenase: K1T35_34130.
  (GlcA)2 (GlcNAc)2 (S)2 <=> (GlcA)2 (GlcNAc)1 (S)2. G13038 + H2O <=> G13039 + N-Acetyl-D-glucosamine (R07816, EC 3.2.1.50). Catalysed by alpha-N-acetylglucosaminidase: K1T35_11995.
  (GlcA)2 (GlcNAc)1 (S)1 <=> (GlcA)1 (GlcNAc)1 (S)1. G13040 + H2O <=> G09660 + D-Glucuronate (R07818, EC 3.2.1.31). Catalysed by beta-glucuronidase: K1T35_05645, uidA.
  (Z)-But-2-ene-1,2,3-tricarboxylate <=> (2S,3R)-3-Hydroxybutane-1,2,3-tricarboxylate. (2S,3R)-3-Hydroxybutane-1,2,3-tricarboxylate <=> (Z)-But-2-ene-1,2,3-tricarboxylate + H2O (R04425, EC 4.2.1.99). Catalysed by aconitate hydratase A / 2-methylisocitrate dehydratase: K1T35_23325, K1T35_41460.
  L-Galactose <=> L-Galactono-1,4-lactone. L-Galactose + NAD+ <=> L-Galactono-1,4-lactone + NADH + H+ (R07675, EC 1.1.1.122). Catalysed by D-threo-aldose 1-dehydrogenase: K1T35_13495, K1T35_46915, K1T35_48490.
  Oxaloacetate <=> L-Aspartate. L-Aspartate + 2-Oxoglutarate <=> Oxaloacetate + L-Glutamate (R00355, EC 2.6.1.1). Catalysed by aspartate aminotransferase: K1T35_35125, K1T35_43535.
  cis-2,3-Dihydro-2,3-dihydroxybiphenyl <=> Biphenyl-2,3-diol. cis-2,3-Dihydro-2,3-dihydroxybiphenyl + NAD+ <=> Biphenyl-2,3-diol + NADH + H+ (R05239, EC 1.3.1.56). Catalysed by cis-2,3-dihydrobiphenyl-2,3-diol dehydrogenase: K1T35_34225.
  cis-2,3-Dihydro-2,3-dihydroxy-4'-chlorobiphenyl <=> 2,3-Dihydroxy-4'-chlorobiphenyl. cis-2,3-Dihydro-2,3-dihydroxy-4'-chlorobiphenyl + NAD+ <=> 2,3-Dihydroxy-4'-chlorobiphenyl + NADH + H+ (R05241, EC 1.3.1.56). Catalysed by cis-2,3-dihydrobiphenyl-2,3-diol dehydrogenase: K1T35_34225.
  5,10-Methylenetetrahydromethanopterin <=> 5-Methyl-5,6,7,8-tetrahydromethanopterin. 5,10-Methylenetetrahydromethanopterin + Reduced coenzyme F420 <=> 5-Methyl-5,6,7,8-tetrahydromethanopterin + Coenzyme F420 (R04464, EC 1.5.98.2). Catalysed by 5,10-methylenetetrahydromethanopterin reductase: K1T35_36315, K1T35_44495.
  (6Z,9Z,12Z,15Z,18Z,21Z)-Tetracosahexaenoyl-CoA => (2E,6Z,9Z,12Z,15Z,18Z,21Z)-Tetracosaheptaenoyl-CoA. (6Z,9Z,12Z,15Z,18Z,21Z)-Tetracosahexaenoyl-CoA + Oxygen <=> (2E,6Z,9Z,12Z,15Z,18Z,21Z)-Tetracosaheptaenoyl-CoA + Hydrogen peroxide (R07934, EC 1.3.3.6). Catalysed by acyl-CoA oxidase: K1T35_45890.
  (6Z,9Z,12Z,15Z,18Z)-Tetracosapentaenoyl-CoA => (2E,6Z,9Z,12Z,15Z,18Z)-Tetracosahexaenoyl-CoA. (6Z,9Z,12Z,15Z,18Z)-Tetracosapentaenoyl-CoA + Oxygen <=> (2E,6Z,9Z,12Z,15Z,18Z)-Tetracosahexaenoyl-CoA + Hydrogen peroxide (R07950, EC 1.3.3.6). Catalysed by acyl-CoA oxidase: K1T35_45890.
  Indoleglycerol phosphate <=> Indole. Indoleglycerol phosphate <=> Indole + D-Glyceraldehyde 3-phosphate (R02340, EC 4.2.1.20). Catalysed by tryptophan synthase alpha chain: trpA; tryptophan synthase beta chain: trpB; tryptophan synthase beta chain: K1T35_22885.
  Acetate <=> Acetyl-CoA. ATP + Acetate + CoA <=> AMP + Diphosphate + Acetyl-CoA (R00235, EC 6.2.1.1). Catalysed by acetyl-CoA synthetase: acs (K1T35_02030), K1T35_31075.
  2-Amino-3-carboxymuconate semialdehyde <=> 2-Aminomuconate semialdehyde. 2-Amino-3-carboxymuconate semialdehyde <=> 2-Aminomuconate semialdehyde + CO2 (R04323, EC 4.1.1.45). Catalysed by aminocarboxymuconate-semialdehyde decarboxylase: K1T35_21530, K1T35_23165.
  5,10-Methylenetetrahydrofolate <=> 5-Methyltetrahydrofolate. 5-Methyltetrahydrofolate + NAD+ <=> 5,10-Methylenetetrahydrofolate + NADH + H+ (R07168, EC 1.5.1.54). Catalysed by methylenetetrahydrofolate reductase (NADH): K1T35_03850, K1T35_20820, K1T35_30380, K1T35_34360.
  D-Galactonate <=> 2-Dehydro-3-deoxy-D-galactonate. D-Galactonate <=> 2-Dehydro-3-deoxy-D-galactonate + H2O (R03033, EC 4.2.1.6). Catalysed by galactonate dehydratase: K1T35_01245, dgoD (K1T35_29085), K1T35_37045.
  O-Phospho-L-serine <=> N-[(2S)-2-Amino-2-carboxyethyl]-L-glutamate. O-Phospho-L-serine + L-Glutamate <=> N-[(2S)-2-Amino-2-carboxyethyl]-L-glutamate + Orthophosphate (R11705, EC 2.5.1.140). Catalysed by N-(2-amino-2-carboxyethyl)-L-glutamate synthase: sbnA (K1T35_39470).
  Thiamin monophosphate <=> Thiamine. Thiamin monophosphate + H2O <=> Thiamine + Orthophosphate (R02135, EC 3.1.3.1, 3.1.3.100). Catalysed by alkaline phosphatase: K1T35_15215; ribosome biogenesis GTPase / thiamine phosphate phosphatase: rsgA (K1T35_41715).
  2-trans,6-trans-Farnesal <=> Farnesoic acid. 2-trans,6-trans-Farnesal + NAD+ + H2O <=> Farnesoic acid + NADH + H+ (R08146, EC 1.2.1.3). Catalysed by aldehyde dehydrogenase (NAD+): K1T35_06420, K1T35_18665, K1T35_21495, K1T35_28455, K1T35_28860, K1T35_34905, K1T35_35380, K1T35_42310.
  (S)-Malate <=> Glyoxylate. (S)-Malate + CoA <=> Acetyl-CoA + H2O + Glyoxylate (R00472, EC 2.3.3.9). Catalysed by malate synthase: K1T35_09000.
  (2S)-[(R)-Hydroxy(phenyl)methyl]succinyl-CoA <=> (S)-2-Benzoylsuccinyl-CoA. (2S)-[(R)-Hydroxy(phenyl)methyl]succinyl-CoA + NAD+ <=> (S)-2-Benzoylsuccinyl-CoA + NADH + H+ (R05575, EC 1.1.1.429). Catalysed by (2S)-[(R)-hydroxy(phenyl)methyl]-succinyl-CoA dehydrogenase BbsD subunit: K1T35_11945.
  L-Threonine <=> 2-Oxobutanoate. L-Threonine <=> 2-Oxobutanoate + Ammonia (R00996, EC 4.3.1.19). Catalysed by threonine dehydratase: ilvA, K1T35_15725, K1T35_41090.
  L-Cystathionine <=> L-Cysteine. L-Cystathionine + H2O <=> L-Cysteine + Ammonia + 2-Oxobutanoate (R01001, EC 4.4.1.1). Catalysed by cystathionine gamma-lyase: K1T35_39920.
  7,8-Dihydroneopterin 3'-triphosphate <=> 6-Pyruvoyltetrahydropterin. 7,8-Dihydroneopterin 3'-triphosphate <=> 6-Pyruvoyltetrahydropterin + Triphosphate (R04286, EC 4.2.3.12). Catalysed by 6-pyruvoyltetrahydropterin/6-carboxytetrahydropterin synthase: queD.
  3,4-Dihydro-7-hydroxy-2-methylene-3-oxo-2H-1,4-benzoxazine-5-carboxylate <=> 3,4-Dihydro-7-methoxy-2-methylene-3-oxo-2H-1,4-benzoxazine-5-carboxylic acid (R11364, EC 2.1.1.-). Catalysed by O-methyltransferase: K1T35_38085.
  6-Amino-6-deoxyfutalosine <=> Futalosine. 6-Amino-6-deoxyfutalosine + H2O <=> Futalosine + Ammonia (R10695, EC 3.5.4.40). Catalysed by aminodeoxyfutalosine deaminase: add (K1T35_40580).
  Very-long-chain acyl-CoA <=> Very-long-chain alpha-carboxyacyl-CoA. ATP + Very-long-chain acyl-CoA + HCO3- <=> ADP + Orthophosphate + Very-long-chain alpha-carboxyacyl-CoA (R13256, EC 6.4.1.-). Catalysed by acetyl-CoA/propionyl-CoA/long-chain acyl-CoA carboxylase, biotin carboxylase, biotin carboxyl carrier protein: K1T35_42190; propionyl-CoA/long-chain acyl-CoA carboxylase carboxyl transferase subunit: K1T35_42100.
  (2R)-O-Phospho-3-sulfolactate <=> (2R)-3-Sulfolactate. (2R)-O-Phospho-3-sulfolactate + H2O <=> (2R)-3-Sulfolactate + Orthophosphate (R05789, EC 3.1.3.71). Catalysed by 2-phosphosulfolactate phosphatase: K1T35_39490.
  (2R)-3-Sulfolactate <=> 3-Sulfopyruvate. (2R)-3-Sulfolactate + NAD+ <=> 3-Sulfopyruvate + NADH + H+ (R07136, EC 1.1.1.37). Catalysed by malate dehydrogenase: K1T35_33640.
  D-Glyceraldehyde <=> D-Glycerate. D-Glyceraldehyde + H2O + Acceptor <=> D-Glycerate + Reduced acceptor (R10324, EC 1.2.99.8). Catalysed by glyceraldehyde dehydrogenase small subunit: K1T35_36480.
  Propanoyl-CoA <=> Propenoyl-CoA. Propanoyl-CoA + Oxygen <=> Propenoyl-CoA + Hydrogen peroxide (R12356, EC 1.3.3.6). Catalysed by acyl-CoA oxidase: K1T35_45890.
  3-Oxopropanoate <=> Acetyl-CoA. 3-Oxopropanoate + CoA + NAD+ <=> Acetyl-CoA + CO2 + NADH + H+ (R00705, EC 1.2.1.18, 1.2.1.27). Catalysed by malonate-semialdehyde dehydrogenase (acetylating) / methylmalonate-semialdehyde dehydrogenase: K1T35_02490, K1T35_27600.
  3-Oxopropanoate <=> Acetyl-CoA. 3-Oxopropanoate + CoA + NADP+ <=> Acetyl-CoA + CO2 + NADPH + H+ (R00706, EC 1.2.1.18). Catalysed by malonate-semialdehyde dehydrogenase (acetylating) / methylmalonate-semialdehyde dehydrogenase: K1T35_02490, K1T35_27600.
  O-Phospho-L-homoserine <=> L-Threonine. O-Phospho-L-homoserine + H2O <=> L-Threonine + Orthophosphate (R01466, EC 4.2.3.1). Catalysed by threonine synthase: thrC (K1T35_11005), thrC (K1T35_40905).
  3-Dehydrosphinganine <=> Sphinganine. Sphinganine + NADP+ <=> 3-Dehydrosphinganine + NADPH + H+ (R02978, EC 1.1.1.102). Catalysed by 3-dehydrosphinganine reductase: K1T35_05180, K1T35_10725, K1T35_28465.
  Reduced FMN <=> FMN. Reduced FMN + NAD+ <=> FMN + NADH + H+ (R05705, EC 1.5.1.36). Catalysed by flavin reductase (NADH): K1T35_34920.
  2-Hydroxy-5-carboxymethylmuconate semialdehyde <=> 5-Carboxymethyl-2-hydroxymuconate. 2-Hydroxy-5-carboxymethylmuconate semialdehyde + NAD+ + H2O <=> 5-Carboxymethyl-2-hydroxymuconate + NADH + H+ (R04418, EC 1.2.1.60). Catalysed by 5-carboxymethyl-2-hydroxymuconic-semialdehyde dehydrogenase: hpaE (K1T35_18875).
  L-Ribulose 5-phosphate <=> D-Xylulose 5-phosphate (R05850, EC 5.1.3.4). Catalysed by L-ribulose-5-phosphate 4-epimerase: K1T35_26120.
  Trimethylamine <=> 2-(Methylthio)ethanesulfonate. Trimethylamine + Coenzyme M <=> 2-(Methylthio)ethanesulfonate + Dimethylamine (R09124, EC 2.1.1.250). Catalysed by trimethylamine---corrinoid protein Co-methyltransferase: K1T35_26935.
  D-Galacturonate <=> D-Tagaturonate (R01983, EC 5.3.1.12). Catalysed by glucuronate isomerase: uxaC.
  Acetoacetate <=> (R)-3-Hydroxybutanoate. (R)-3-Hydroxybutanoate + NAD+ <=> Acetoacetate + NADH + H+ (R01361, EC 1.1.1.30). Catalysed by 3-hydroxybutyrate dehydrogenase: K1T35_09945.
  (Z)-3-Ureidoacrylate peracid <=> (Z)-3-Peroxyaminoacrylate. (Z)-3-Ureidoacrylate peracid + H2O <=> (Z)-3-Peroxyaminoacrylate + Carbamate (R09947, EC 3.5.1.110). Catalysed by ureidoacrylate peracid hydrolase: K1T35_01100.
  3-Aminopropanal <=> beta-Alanine. 3-Aminopropanal + NAD+ + H2O <=> beta-Alanine + NADH + H+ (R00904, EC 1.2.1.3). Catalysed by aldehyde dehydrogenase (NAD+): K1T35_06420, K1T35_18665, K1T35_21495, K1T35_28455, K1T35_28860, K1T35_34905, K1T35_35380, K1T35_42310.
  8-Amino-7-(carboxyamino)nonanoate <=> Dethiobiotin. 8-Amino-7-(carboxyamino)nonanoate + ATP <=> Dethiobiotin + ADP + Orthophosphate (R12934, EC 6.3.3.3). Catalysed by dethiobiotin synthetase: bioD.
  D-Glucose 1-phosphate <=> CDP-glucose. CTP + D-Glucose 1-phosphate <=> Diphosphate + CDP-glucose (R00956, EC 2.7.7.33). Catalysed by glucose-1-phosphate cytidylyltransferase: K1T35_04580, K1T35_26155, K1T35_39705, K1T35_46755.
  UDP-N-acetyl-alpha-D-glucosamine <=> UDP-N-acetyl-2-amino-2-deoxy-D-glucuronate. UDP-N-acetyl-alpha-D-glucosamine + 2 NAD+ + H2O <=> UDP-N-acetyl-2-amino-2-deoxy-D-glucuronate + 2 NADH + 2 H+ (R00421, EC 1.1.1.136). Catalysed by UDP-N-acetyl-D-glucosamine dehydrogenase: K1T35_39625.
  1D-myo-Inositol 3-phosphate <=> myo-Inositol. 1D-myo-Inositol 3-phosphate + H2O <=> myo-Inositol + Orthophosphate (R01187, EC 3.1.3.25). Catalysed by myo-inositol-1(or 4)-monophosphatase: K1T35_15615, K1T35_44075.
  N4-Acetylaminobutanal <=> 4-Acetamidobutanoate. N4-Acetylaminobutanal + NAD+ + H2O <=> 4-Acetamidobutanoate + NADH + H+ (R05050, EC 1.2.1.3). Catalysed by aldehyde dehydrogenase (NAD+): K1T35_06420, K1T35_18665, K1T35_21495, K1T35_28455, K1T35_28860, K1T35_34905, K1T35_35380, K1T35_42310.
  gamma-Glutamyl-gamma-aminobutyraldehyde <=> 4-(L-gamma-Glutamylamino)butanoate. gamma-Glutamyl-gamma-aminobutyraldehyde + NAD+ + H2O <=> 4-(L-gamma-Glutamylamino)butanoate + NADH + H+ (R07417, EC 1.2.1.99). Catalysed by 4-(gamma-glutamylamino)butanal dehydrogenase: K1T35_34995.
  gamma-Glutamyl-gamma-aminobutyraldehyde <=> 4-(L-gamma-Glutamylamino)butanoate. gamma-Glutamyl-gamma-aminobutyraldehyde + NADP+ + H2O <=> 4-(L-gamma-Glutamylamino)butanoate + NADPH + H+ (R07418, EC 1.2.1.99). Catalysed by 4-(gamma-glutamylamino)butanal dehydrogenase: K1T35_34995.
  1-Acyl-sn-glycerol 3-phosphate <=> Phosphatidate. Phosphatidate + CoA <=> 1-Acyl-sn-glycerol 3-phosphate + Acyl-CoA (R02241, EC 2.3.1.51). Catalysed by 1-acyl-sn-glycerol-3-phosphate acyltransferase: K1T35_16620, K1T35_30435, K1T35_46435.
  1,2-Diacyl-sn-glycerol <=> Triacylglycerol. Triacylglycerol + CoA <=> 1,2-Diacyl-sn-glycerol + Acyl-CoA (R02251, EC 2.3.1.20). Catalysed by wax synthase / diacylglycerol O-acyltransferase: K1T35_14085, K1T35_41725.
  2,5-Dioxopentanoate <=> 2-Oxoglutarate. 2,5-Dioxopentanoate + NADP+ + H2O <=> 2-Oxoglutarate + NADPH + H+ (R00264, EC 1.2.1.3). Catalysed by aldehyde dehydrogenase (NAD+): K1T35_06420, K1T35_18665, K1T35_21495, K1T35_28455, K1T35_28860, K1T35_34905, K1T35_35380, K1T35_42310.
  delta-Carotene <=> alpha-Carotene (R06962, EC 5.5.1.19). Catalysed by lycopene beta-cyclase: K1T35_23235.
  3-(Methylthio)acryloyl-CoA <=> Methanethiol + Acetaldehyde. 3-(Methylthio)acryloyl-CoA + 2 H2O <=> Acetaldehyde + Methanethiol + CoA + CO2 (R10936, EC 4.2.1.155). Catalysed by (methylthio)acryloyl-CoA hydratase: K1T35_21665.
  1,6-Anhydro-N-acetyl-beta-muramate <=> N-Acetylmuramic acid 6-phosphate. ATP + 1,6-Anhydro-N-acetyl-beta-muramate + H2O <=> ADP + N-Acetylmuramic acid 6-phosphate (R12755, EC 2.7.1.170). Catalysed by anhydro-N-acetylmuramic acid kinase: K1T35_27295.
  Prephenate <=> 3-(4-Hydroxyphenyl)pyruvate. Prephenate + NAD+ <=> 3-(4-Hydroxyphenyl)pyruvate + CO2 + NADH + H+ (R01728, EC 1.3.1.12). Catalysed by prephenate dehydrogenase: K1T35_01565.
  1-Acylglycerol <=> Glycerol. 1-Acylglycerol + H2O <=> Glycerol + Fatty acid (R01351, EC 3.1.1.23). Catalysed by acylglycerol lipase: K1T35_02900.
  Benzyl alcohol <=> Benzaldehyde. Benzyl alcohol + NAD+ <=> Benzaldehyde + NADH + H+ (R01763, EC 1.1.1.90). Catalysed by aryl-alcohol dehydrogenase: K1T35_34130.
  Phthalate <=> cis-4,5-Dihydroxycyclohexa-1(6),2-diene-1,2-dicarboxylate. Phthalate + Oxygen + NADH + H+ <=> cis-4,5-Dihydroxycyclohexa-1(6),2-diene-1,2-dicarboxylate + NAD+ (R03630, EC 1.14.12.7). Catalysed by phthalate 4,5-dioxygenase: K1T35_19965, K1T35_28420.
  4,5-Dihydroxyphthalate <=> 3,4-Dihydroxybenzoate. 4,5-Dihydroxyphthalate <=> 3,4-Dihydroxybenzoate + CO2 (R01635, EC 4.1.1.55). Catalysed by 4,5-dihydroxyphthalate decarboxylase: K1T35_28380.
  L-Ornithine <=> D-Ornithine (R00672, EC 5.1.1.10). Catalysed by amino-acid racemase: K1T35_23100.
  L-Arogenate <=> L-Phenylalanine. L-Arogenate <=> L-Phenylalanine + H2O + CO2 (R00691, EC 4.2.1.51, 4.2.1.91). Catalysed by cyclohexadienyl dehydratase: K1T35_07445; prephenate dehydratase: pheA.
  L-Glutamate 5-semialdehyde <=> L-Glutamate. L-Glutamate 5-semialdehyde + NADP+ + H2O <=> L-Glutamate + NADPH + H+ (R13148, EC 1.2.1.88). Catalysed by 1-pyrroline-5-carboxylate dehydrogenase: pruA (K1T35_08710).
  O-Acetyl-L-serine + Hydrogen sulfide <=> L-Cysteine. O-Acetyl-L-serine + Hydrogen sulfide <=> L-Cysteine + Acetate (R00897, EC 2.5.1.47). Catalysed by cysteine synthase: K1T35_08100.
  Nitrite <=> Ammonia. Ammonia + 3 NAD+ + 2 H2O <=> Nitrite + 3 NADH + 3 H+ (R00787, EC 1.7.1.15). Catalysed by nitrite reductase (NADH) large subunit: nirB (K1T35_05890); nitrite reductase (NADH) small subunit: nirD (K1T35_05895).
  D-Arginine <=> 5-Guanidino-2-oxopentanoate. D-Arginine + Acceptor + H2O <=> 5-Guanidino-2-oxopentanoate + Ammonia + Reduced acceptor (R11018, EC 1.4.99.6). Catalysed by D-arginine dehydrogenase: K1T35_30765.
  UDP-alpha-D-galactose <=> UDP-alpha-D-galactofuranose (R00505, EC 5.4.99.9). Catalysed by UDP-galactopyranose mutase: glf (K1T35_00640).
  Hexadecanoic acid <=> Palmitoyl-CoA. ATP + Hexadecanoic acid + CoA <=> AMP + Palmitoyl-CoA + Diphosphate (R01280, EC 6.2.1.3). Catalysed by long-chain-fatty-acid---CoA ligase: K1T35_06380, K1T35_30475, K1T35_36100, K1T35_43385, K1T35_43610, K1T35_44370.
  Ubiquinone + NADH + H+ => Ubiquinol + NAD+. Ubiquinone + NADH + H+ + 4 H+ <=> Ubiquinol + NAD+ + 4 H+ (R11945, EC 7.1.1.2). Catalysed by NADH-quinone oxidoreductase subunit A: K1T35_38485, K1T35_44015; NADH-quinone oxidoreductase subunit B: K1T35_44010; NADH-quinone oxidoreductase subunit C: K1T35_44005; NADH-quinone oxidoreductase subunit D: K1T35_44000; NADH-quinone oxidoreductase subunit E: nuoE (K1T35_43995); NADH-quinone oxidoreductase subunit F: K1T35_02035, nuoF (K1T35_43990); NADH-quinone oxidoreductase subunit G: K1T35_43985; NADH-quinone oxidoreductase subunit H: K1T35_38475, nuoH (K1T35_43980); NADH-quinone oxidoreductase subunit I: nuoI (K1T35_43975); NADH-quinone oxidoreductase subunit J: K1T35_38470, K1T35_43970; NADH-quinone oxidoreductase subunit K: nuoK (K1T35_43965); NADH-quinone oxidoreductase subunit L: K1T35_38460, nuoL (K1T35_43960); NADH-quinone oxidoreductase subunit M: K1T35_38455, K1T35_43955; NADH-quinone oxidoreductase subunit N: K1T35_38450, nuoN (K1T35_43950); NAD(P)H-quinone oxidoreductase subunit 4L: nuoK (K1T35_38465).
  D-Ribose 5-phosphate <=> 5-Phospho-alpha-D-ribose 1-diphosphate. ATP + D-Ribose 5-phosphate <=> AMP + 5-Phospho-alpha-D-ribose 1-diphosphate (R01049, EC 2.7.6.1). Catalysed by ribose-phosphate pyrophosphokinase: K1T35_04540, K1T35_14680.
  D-Ribose 5-phosphate + D-Glyceraldehyde 3-phosphate + L-Glutamine <=> Pyridoxal phosphate. D-Ribose 5-phosphate + D-Glyceraldehyde 3-phosphate + L-Glutamine <=> Pyridoxal phosphate + L-Glutamate + 3 H2O + Orthophosphate (R10089, EC 4.3.3.6). Catalysed by pyridoxal 5'-phosphate synthase pdxS subunit: pdxS (K1T35_22035); pyridoxal 5'-phosphate synthase pdxT subunit: pdxT (K1T35_22100).
  2-Oxoadipate <=> Glutaryl-CoA. 2-Oxoadipate + CoA + NAD+ <=> Glutaryl-CoA + CO2 + NADH + H+ (R01933, EC 1.2.1.-). Catalysed by dihydrolipoyl dehydrogenase: lpdA.
  3-Dehydroshikimate <=> 3,4-Dihydroxybenzoate. 3-Dehydroshikimate <=> 3,4-Dihydroxybenzoate + H2O (R01627, EC 4.2.1.118). Catalysed by 3-dehydroshikimate dehydratase: K1T35_34470, K1T35_37325.
  Malonyl-[acyl-carrier protein] + Hexadecanoyl-[acp] <=> 3-Oxostearoyl-[acp]. Hexadecanoyl-[acp] + Malonyl-[acyl-carrier protein] <=> 3-Oxostearoyl-[acp] + Acyl-carrier protein + CO2 (R07762, EC 2.3.1.179). Catalysed by 3-oxoacyl-[acyl-carrier-protein] synthase II: K1T35_31325.
  3-Oxostearoyl-[acp] <=> (3R)-3-Hydroxyoctadecanoyl-[acyl-carrier protein]. 3-Oxostearoyl-[acp] + NADPH + H+ <=> (3R)-3-Hydroxyoctadecanoyl-[acyl-carrier protein] + NADP+ (R07763, EC 1.1.1.100). Catalysed by 3-oxoacyl-[acyl-carrier protein] reductase: K1T35_01365, K1T35_04110, K1T35_07970, K1T35_17065, fabG, K1T35_20585, K1T35_23160, K1T35_25465, K1T35_26810, K1T35_30845, K1T35_34955, K1T35_40795, K1T35_43695, K1T35_44045, K1T35_45875.
  Retinol <=> Retinal. Retinol + NAD+ <=> Retinal + NADH + H+ (R02124, EC 1.1.1.1). Catalysed by alcohol dehydrogenase: K1T35_25990; S-(hydroxymethyl)glutathione dehydrogenase / alcohol dehydrogenase: K1T35_02840; alcohol dehydrogenase, propanol-preferring: K1T35_05010, K1T35_18620.
  Acyl-carrier protein <=> Pantetheine 4'-phosphate. Acyl-carrier protein + H2O <=> Pantetheine 4'-phosphate + Apo-[acyl-carrier protein] (R01623, EC 3.1.4.14). Catalysed by [acyl-carrier-protein] phosphodiesterase: K1T35_29030.
  Acetoacetyl-CoA <=> Acetoacetate. Succinyl-CoA + Acetoacetate <=> Succinate + Acetoacetyl-CoA (R00410, EC 2.8.3.5). Catalysed by 3-oxoacid CoA-transferase: K1T35_35455; 3-oxoacid CoA-transferase subunit B: K1T35_20485.
  Acetoacetyl-CoA <=> Acetoacetate. ATP + Acetoacetate + CoA <=> AMP + Diphosphate + Acetoacetyl-CoA (R01357, EC 6.2.1.16). Catalysed by acetoacetyl-CoA synthetase: K1T35_00945, K1T35_21670.
  Acetoacetyl-CoA <=> (S)-3-Hydroxybutanoyl-CoA. (S)-3-Hydroxybutanoyl-CoA + NADP+ <=> Acetoacetyl-CoA + NADPH + H+ (R01976, EC 1.1.1.157). Catalysed by 3-hydroxybutyryl-CoA dehydrogenase: K1T35_40655.

Name of this pathway: Metabolic pathways - Pseudonocardia sp. DSM 110487
KEGG pathway psds01100
